GCA_000026225.1 (dienerlab/2026_strain_course): 2,4,6-trichlorophenol degradation
Organism: an organism or community that the file does not name
3 reactions and 6 genes.

reaction | equation | compartment | EC | gene rule | PMID
3-oxoadipate:NAD+ oxidoreductase | H+ + NADH + Maleylacetate → NAD + 3-Oxoadipate | cytosol | 1.3.1.32 | CU928158_2_1428 or CU928158_2_1459 or CU928158_2_1518 or CU928158_2_2914 or CU928158_2_3404 or CU928158_2_382 | -
3-oxoadipate:NADP+ oxidoreductase | H+ + NADPH + Maleylacetate → NADP + 3-Oxoadipate | cytosol | 1.3.1.32 | CU928158_2_1428 or CU928158_2_1459 or CU928158_2_1518 or CU928158_2_2914 or CU928158_2_3404 or CU928158_2_382 | -
maleylacetate reductase | H+ + NADH + 5-Methylmaleylacetate → NAD + 2-Methyl-3-oxoadipate | cytosol | 1.3.1.32 | CU928158_2_1428 or CU928158_2_1459 or CU928158_2_1518 or CU928158_2_2914 or CU928158_2_3404 or CU928158_2_382 | -

Genes: CU928158_2_1428, CU928158_2_1459, CU928158_2_1518, CU928158_2_2914, CU928158_2_3404, CU928158_2_382